# Biosynthesis of secondary metabolites - Plantactinospora sp. BB1 (part 2 of 3)
KEGG pathway plat01110
Organism: Plantactinospora sp. BB1 (Prokaryotes > Bacteria > Actinomycetota > Plantactinospora)
Projected from a reference pathway through KEGG orthologs, so not all of it need apply to this organism.

Ubiquinone biosynthesis, prokaryotes, chorismate (+ polyprenyl-PP) => ubiquinol (module M00117, partly present)
8. 5-Methoxy-2-methyl-3-(all-trans-polyprenyl)benzene-1,4-diol <=> 3-Demethylubiquinol. Reaction R12067. No gene is listed for this step.
9. 3-Demethylubiquinol <=> Ubiquinol. S-Adenosyl-L-methionine + 3-Demethylubiquinol <=> S-Adenosyl-L-homocysteine + Ubiquinol (R12657, EC 2.1.1.64). Catalysed by 2-polyprenyl-6-hydroxyphenyl methylase / 3-demethylubiquinone-9 3-methyltransferase: C6W10_07435.

Phenylalanine biosynthesis, chorismate => phenylpyruvate => phenylalanine (module M00024, partly present)
1. Chorismate <=> Prephenate (R01715, EC 5.4.99.5). Catalysed by chorismate mutase: C6W10_24005.
2. Prephenate <=> Phenylpyruvate. Prephenate <=> Phenylpyruvate + H2O + CO2 (R01373, EC 4.2.1.51). Catalysed by prephenate dehydratase: C6W10_30540.
3. Phenylpyruvate <=> L-Phenylalanine. L-Phenylalanine + 2-Oxoglutarate <=> Phenylpyruvate + L-Glutamate (R00694, EC 2.6.1.1, 2.6.1.9). Catalysed by aspartate aminotransferase: C6W10_19760; histidinol-phosphate aminotransferase: hisC, C6W10_26075, C6W10_35365.

Ergothioneine biosynthesis, bacteria, histidine => ergothioneine (module M01062, partly present)
1. L-Glutamate + L-Cysteine => gamma-L-Glutamyl-L-cysteine. ATP + L-Glutamate + L-Cysteine <=> ADP + Orthophosphate + gamma-L-Glutamyl-L-cysteine (R00894, EC 6.3.2.2). Catalysed by glutamate---cysteine ligase: egtA (C6W10_01065).
2. New starting compound: L-Histidine => Hercynine. L-Histidine + 3 S-Adenosyl-L-methionine + H+ <=> Hercynine + 3 S-Adenosyl-L-homocysteine (R01169, EC 2.1.1.44). Catalysed by L-histidine Nalpha-methyltransferase: egtD (C6W10_01050).
3. gamma-L-Glutamyl-L-cysteine + Hercynine => gamma-L-Glutamyl-S-(hercyn-2-yl)-L-cysteine S-oxide. Hercynine + gamma-L-Glutamyl-L-cysteine + Oxygen <=> gamma-L-Glutamyl-S-(hercyn-2-yl)-L-cysteine S-oxide + H2O (R11013, EC 1.14.99.50). Catalysed by gamma-glutamyl hercynylcysteine S-oxide synthase: C6W10_01060.
4. gamma-L-Glutamyl-S-(hercyn-2-yl)-L-cysteine S-oxide => S-(Hercyn-2-yl)-L-cysteine S-oxide. gamma-L-Glutamyl-S-(hercyn-2-yl)-L-cysteine S-oxide + H2O <=> S-(Hercyn-2-yl)-L-cysteine S-oxide + L-Glutamate (R11021, EC 3.5.1.118). Catalysed by gamma-glutamyl hercynylcysteine S-oxide hydrolase: egtC (C6W10_01055).
5. S-(Hercyn-2-yl)-L-cysteine S-oxide => Ergothioneine. Reaction R11023. No gene is listed for this step.

Further reactions
* OPC8-CoA <=> trans-2-Enoyl-OPC8-CoA. OPC8-CoA + FAD <=> trans-2-Enoyl-OPC8-CoA + FADH2 (R07888, EC 1.3.3.6). Catalysed by acyl-CoA oxidase: C6W10_21825.
* 3-Oxo-OPC8-CoA <=> OPC6-CoA. OPC6-CoA + Acetyl-CoA <=> CoA + 3-Oxo-OPC8-CoA (R07891, EC 2.3.1.16). Catalysed by acetyl-CoA acyltransferase: C6W10_15280, C6W10_34050.
* OPC6-CoA <=> trans-2-Enoyl-OPC6-CoA. OPC6-CoA + FAD <=> trans-2-Enoyl-OPC6-CoA + FADH2 (R07892, EC 1.3.3.6). Catalysed by acyl-CoA oxidase: C6W10_21825.
* 3-Oxo-OPC6-CoA <=> OPC4-CoA. OPC4-CoA + Acetyl-CoA <=> CoA + 3-Oxo-OPC6-CoA (R07895, EC 2.3.1.16). Catalysed by acetyl-CoA acyltransferase: C6W10_15280, C6W10_34050.
* OPC4-CoA <=> trans-2-Enoyl-OPC4-CoA. OPC4-CoA + FAD <=> trans-2-Enoyl-OPC4-CoA + FADH2 (R07896, EC 1.3.3.6). Catalysed by acyl-CoA oxidase: C6W10_21825.
* 3-Oxo-OPC4-CoA <=> (+)-7-Isojasmonic acid CoA. (+)-7-Isojasmonic acid CoA + Acetyl-CoA <=> CoA + 3-Oxo-OPC4-CoA (R07899, EC 2.3.1.16). Catalysed by acetyl-CoA acyltransferase: C6W10_15280, C6W10_34050.
* Acetyl-CoA <=> Acetoacetyl-CoA. 2 Acetyl-CoA <=> CoA + Acetoacetyl-CoA (R00238, EC 2.3.1.16, 2.3.1.9). Catalysed by acetyl-CoA C-acetyltransferase: C6W10_21540, C6W10_22775, C6W10_23605, C6W10_31025; acetyl-CoA acyltransferase: C6W10_15280, C6W10_34050.
* trans-Anhydromevalonate 5-phosphate <=> Isopentenyl phosphate. trans-Anhydromevalonate 5-phosphate <=> Isopentenyl phosphate + CO2 (R12895, EC 4.1.1.126). Catalysed by flavin prenyltransferase: C6W10_28325.
* Chorismate <=> 2-Amino-2-deoxyisochorismate. 2-Amino-2-deoxyisochorismate + L-Glutamate <=> Chorismate + L-Glutamine (R08956, EC 2.6.1.86). Catalysed by 2-amino-4-deoxychorismate synthase: C6W10_05810.
* (1R,6R)-6-Hydroxy-2-succinylcyclohexa-2,4-diene-1-carboxylate <=> 2-Succinylbenzoate. 2-Succinylbenzoate + H2O <=> (1R,6R)-6-Hydroxy-2-succinylcyclohexa-2,4-diene-1-carboxylate (R04031, EC 4.2.1.113). Catalysed by o-succinylbenzoate synthase: menC (C6W10_20135).
* 2-Phosphoglycolate <=> Glycolate. 2-Phosphoglycolate + H2O <=> Glycolate + Orthophosphate (R01334, EC 3.1.3.18). Catalysed by phosphoglycolate phosphatase: C6W10_24885, C6W10_29105.
* Glycolate + Oxygen <=> Glyoxylate + Hydrogen peroxide (R00475, EC 1.1.3.15). Catalysed by glycolate dehydrogenase FAD-linked subunit: C6W10_08185, C6W10_12170; glycolate dehydrogenase FAD-binding subunit: C6W10_12165, C6W10_28195; glycolate dehydrogenase iron-sulfur subunit: C6W10_12160.
* Hydrogen peroxide <=> Oxygen. 2 Hydrogen peroxide <=> Oxygen + 2 H2O (R00009, EC 1.11.1.6). Catalysed by catalase: C6W10_22670.
* Glyoxylate + L-Glutamate <=> 2-Oxoglutarate + Glycine. Glycine + 2-Oxoglutarate <=> Glyoxylate + L-Glutamate (R00372, EC 2.6.1.-). Catalysed by 2-aminoadipate transaminase: C6W10_01230, C6W10_30080, C6W10_34085.
* Glycine <=> L-Serine. 5,10-Methylenetetrahydrofolate + Glycine + H2O <=> Tetrahydrofolate + L-Serine (R00945, EC 2.1.2.1). Catalysed by glycine hydroxymethyltransferase: C6W10_00205, glyA (C6W10_13270), C6W10_23145.
* Glycine <=> Ammonia. Glycine + Tetrahydrofolate + NAD+ <=> 5,10-Methylenetetrahydrofolate + Ammonia + CO2 + NADH + H+ (R01221, EC 1.4.1.27). Catalysed by glycine cleavage system P protein (glycine dehydrogenase): C6W10_00300; dihydrolipoyl dehydrogenase: lpdA (C6W10_26985); glycine cleavage system T protein (aminomethyltransferase): gcvT (C6W10_26970); glycine cleavage system H protein: gcvH (C6W10_00380).
* alpha-D-Sedoheptulopyranose 7-phosphate <=> 2-epi-5-epi-Valiolone. alpha-D-Sedoheptulopyranose 7-phosphate <=> 2-epi-5-epi-Valiolone + Orthophosphate (R10937, EC 4.2.3.152). Catalysed by 2-epi-5-epi-valiolone synthase: C6W10_29735.
* Demethylmenaquinol <=> Menaquinol. Demethylmenaquinol + S-Adenosyl-L-methionine <=> Menaquinol + S-Adenosyl-L-homocysteine (R09736, EC 2.1.1.163). Catalysed by demethylmenaquinone methyltransferase / 2-methoxy-6-polyprenyl-1,4-benzoquinol methylase: C6W10_28555.
* D-Fructose 6-phosphate <=> D-Mannose 6-phosphate. D-Mannose 6-phosphate <=> D-Fructose 6-phosphate (R00772, EC 5.3.1.8). Catalysed by mannose-6-phosphate isomerase: manA (C6W10_11360).
* D-Mannose 6-phosphate <=> D-Mannose 1-phosphate (R01818, EC 5.4.2.8). Catalysed by phosphomannomutase: C6W10_09720, C6W10_11340.
* D-Mannose 1-phosphate <=> GDP-mannose. GTP + D-Mannose 1-phosphate <=> Diphosphate + GDP-mannose (R00885, EC 2.7.7.13). Catalysed by mannose-1-phosphate guanylyltransferase: C6W10_23400.
* L-Galactose <=> L-Galactono-1,4-lactone. L-Galactose + NAD+ <=> L-Galactono-1,4-lactone + NADH + H+ (R07675, EC 1.1.1.122). Catalysed by D-threo-aldose 1-dehydrogenase: C6W10_20690, C6W10_34925.
* Isopenicillin N <=> Penicillin N (R04147, EC 5.1.1.17). Catalysed by isopenicillin-N epimerase: C6W10_13995.
* Anthraniloyl-CoA <=> 2-Methylquinolin-4-ol. Anthraniloyl-CoA + 2 Malonyl-CoA <=> 2-Methylquinolin-4-ol + 3 CO2 + 3 CoA (R12049, EC 2.3.1.-). Catalysed by acyl carrier protein: C6W10_01815, C6W10_05995, C6W10_06060, C6W10_20200, C6W10_21135, C6W10_21695, C6W10_27465, C6W10_35815, C6W10_35985.
* Indoleglycerol phosphate <=> Indole. Indoleglycerol phosphate <=> Indole + D-Glyceraldehyde 3-phosphate (R02340, EC 4.2.1.20). Catalysed by tryptophan synthase alpha chain: C6W10_25840; tryptophan synthase beta chain: trpB; tryptophan synthase beta chain: C6W10_04440.
* L-Methionine <=> S-Adenosyl-L-methionine. Orthophosphate + Diphosphate + S-Adenosyl-L-methionine <=> ATP + L-Methionine + H2O (R00177, EC 2.5.1.6). Catalysed by S-adenosylmethionine synthetase: C6W10_31990.
* L-4-Hydroxyphenylglycine + L-Arginine + L-Serine <=> Nocardicin G. 5 ATP + 3 L-4-Hydroxyphenylglycine + L-Arginine + L-Serine + H2O <=> 5 AMP + 5 Diphosphate + Nocardicin G + L-4-Hydroxyphenylglycyl-L-arginine (R10880). Catalysed by MbtH protein: C6W10_00790, C6W10_01580, C6W10_05925, C6W10_19750, C6W10_35860.
* O-Phospho-L-serine <=> N-[(2S)-2-Amino-2-carboxyethyl]-L-glutamate. O-Phospho-L-serine + L-Glutamate <=> N-[(2S)-2-Amino-2-carboxyethyl]-L-glutamate + Orthophosphate (R11705, EC 2.5.1.140). Catalysed by N-(2-amino-2-carboxyethyl)-L-glutamate synthase: C6W10_00795, C6W10_05935.
* L-Tryptophan <=> Tryptamine. L-Tryptophan <=> Tryptamine + CO2 (R00685, EC 4.1.1.105, 4.1.1.28). Catalysed by aromatic-L-amino-acid/L-tryptophan decarboxylase: C6W10_25555.
* D-Glucose 1-phosphate <=> ADP-glucose. ATP + D-Glucose 1-phosphate <=> Diphosphate + ADP-glucose (R00948, EC 2.7.7.27). Catalysed by glucose-1-phosphate adenylyltransferase: glgC (C6W10_06335).
* Amylose <=> Starch (R02110, EC 2.4.1.18). Catalysed by 1,4-alpha-glucan branching enzyme: C6W10_06360.
* dTDP-3,4-dioxo-2,6-dideoxy-D-glucose <=> dTDP-4-oxo-2,6-dideoxy-D-allose. dTDP-3,4-dioxo-2,6-dideoxy-D-glucose + NADPH + H+ <=> dTDP-4-oxo-2,6-dideoxy-D-allose + NADP+ (R11051, EC 1.1.1.-). Catalysed by NDP-hexose C3-ketoreductase / dTDP-4-oxo-2-deoxy-alpha-D-pentos-2-ene 2,3-reductase: C6W10_23315, C6W10_29175.
* 2-Hydroxy-5-methyl-1-naphthoate <=> 2,7-Dihydroxy-5-methyl-1-naphthoate. 2-Hydroxy-5-methyl-1-naphthoate + 2 Reduced ferredoxin + 2 H+ + Oxygen <=> 2,7-Dihydroxy-5-methyl-1-naphthoate + 2 Oxidized ferredoxin + H2O (R10796, EC 1.14.15.31). Catalysed by 2-hydroxy-5-methyl-1-naphthoate 7-hydroxylase: C6W10_12775, C6W10_12825.
* (S)-beta-Tyrosyl-[pcp] <=> (S)-3-Chloro-beta-tyrosyl-[pcp]. (S)-beta-Tyrosyl-[pcp] + FADH2 + Cl- + Oxygen + H+ <=> (S)-3-Chloro-beta-tyrosyl-[pcp] + FAD + 2 H2O (R11368, EC 1.14.19.-). Catalysed by flavin reductase: C6W10_12750.
* dTDP-3-oxo-4,6-dideoxy-D-glucose <=> dTDP-3-amino-3,4,6-trideoxy-D-glucose. dTDP-3-oxo-4,6-dideoxy-D-glucose + L-Glutamate <=> dTDP-3-amino-3,4,6-trideoxy-D-glucose + 2-Oxoglutarate (R06426, EC 2.6.1.106). Catalysed by dTDP-3-amino-3,4,6-trideoxy-alpha-D-glucose transaminase: C6W10_35925.
* (R)-2-Aza-beta-tyrosyl-[pcp] <=> (R)-2-Aza-3-chloro-beta-tyrosyl-[pcp]. (R)-2-Aza-beta-tyrosyl-[pcp] + FADH2 + Cl- + Oxygen + H+ <=> (R)-2-Aza-3-chloro-beta-tyrosyl-[pcp] + FAD + 2 H2O (R11393, EC 1.14.19.-). Catalysed by flavin reductase: C6W10_12750.
* Fe-coproporphyrin III <=> Heme. Fe-coproporphyrin III + 2 Hydrogen peroxide <=> Heme + 2 CO2 + 4 H2O (R11522, EC 1.3.98.5). Catalysed by hydrogen peroxide-dependent heme synthase: C6W10_15310.
* L-Arogenate <=> L-Phenylalanine. L-Arogenate <=> L-Phenylalanine + H2O + CO2 (R00691, EC 4.2.1.51). Catalysed by prephenate dehydratase: C6W10_30540.
* Acyl-carrier protein + Malonyl-CoA <=> Malonyl-[acyl-carrier protein]. Malonyl-CoA + Acyl-carrier protein <=> CoA + Malonyl-[acyl-carrier protein] (R01626, EC 2.3.1.39). Catalysed by [acyl-carrier-protein] S-malonyltransferase: C6W10_02885, C6W10_27455.
* Ultra-long-chain mono-unsaturated trans-2-enoyl-[acyl-carrier protein] <=> Ultra-long-chain mono-unsaturated acyl-[acyl-carrier protein]. Ultra-long-chain mono-unsaturated acyl-[acyl-carrier protein] + NAD+ <=> Ultra-long-chain mono-unsaturated trans-2-enoyl-[acyl-carrier protein] + NADH + H+ (R13269, EC 1.3.1.118). Catalysed by meromycolic acid enoyl-[acyl-carrier protein] reductase: C6W10_33195.
* Ultra-long-chain di-unsaturated trans-2-enoyl-[acyl-carrier protein] <=> Ultra-long-chain di-unsaturated acyl-[acyl-carrier protein]. Ultra-long-chain di-unsaturated acyl-[acyl-carrier protein] + NAD+ <=> Ultra-long-chain di-unsaturated trans-2-enoyl-[acyl-carrier protein] + NADH + H+ (R13273, EC 1.3.1.118). Catalysed by meromycolic acid enoyl-[acyl-carrier protein] reductase: C6W10_33195.
* Acetyl-CoA <=> Malonyl-CoA. ATP + Acetyl-CoA + HCO3- <=> ADP + Orthophosphate + Malonyl-CoA (R00742, EC 6.4.1.2). Catalysed by acetyl-CoA carboxylase, biotin carboxylase subunit: C6W10_03325, C6W10_06000, C6W10_34505; acetyl-CoA carboxylase biotin carboxyl carrier protein: accB (C6W10_03330), C6W10_06005, C6W10_10690; acetyl-CoA/propionyl-CoA/long-chain acyl-CoA carboxylase, biotin carboxylase, biotin carboxyl carrier protein: C6W10_09800.
* Acetaldehyde <=> Acetate. Acetaldehyde + NAD+ + H2O <=> Acetate + NADH + H+ (R00710, EC 1.2.1.3). Catalysed by aldehyde dehydrogenase (NAD+): C6W10_09700, C6W10_21140.
* Acetate <=> Acetyl-CoA. ATP + Acetate + CoA <=> AMP + Diphosphate + Acetyl-CoA (R00235, EC 6.2.1.1). Catalysed by acetyl-CoA synthetase: acs (C6W10_28765).
* Propanoyl-CoA + Acetyl-CoA <=> 2-Methylacetoacetyl-CoA. Propanoyl-CoA + Acetyl-CoA <=> CoA + 2-Methylacetoacetyl-CoA (R00927, EC 2.3.1.16). Catalysed by acetyl-CoA acyltransferase: C6W10_15280, C6W10_34050.
* cis-beta-D-Glucosyl-2-hydroxycinnamate <=> cis-2-Hydroxycinnamate. cis-beta-D-Glucosyl-2-hydroxycinnamate + H2O <=> cis-2-Hydroxycinnamate + D-Glucose (R04998, EC 3.2.1.21). Catalysed by beta-glucosidase: C6W10_15570, C6W10_25545, C6W10_25675, C6W10_32505, C6W10_35065; beta-glucosidase: C6W10_05785, C6W10_15520, C6W10_31560.
* Malonyl-CoA <=> 3-Hydroxyhexadeca-4,6,8,10,12,14-hexaenoyl-[acp]. 8 Malonyl-CoA + 7 NADPH + 7 H+ + Acyl-carrier protein <=> 3-Hydroxyhexadeca-4,6,8,10,12,14-hexaenoyl-[acp] + 8 CoA + 8 CO2 + 6 H2O + 7 NADP+ (R11435). Catalysed by enediyne polyketide synthase: C6W10_12740.
* 3-Hydroxyhexadeca-4,6,8,10,12,14-hexaenoyl-[acp] <=> 1,3,5,7,9,11,13-Pentadecaheptaene. 3-Hydroxyhexadeca-4,6,8,10,12,14-hexaenoyl-[acp] <=> 1,3,5,7,9,11,13-Pentadecaheptaene + CO2 + Acyl-carrier protein (R11436). Catalysed by enediyne core biosynthesis thioesterase: C6W10_12745.
* Malonyl-CoA <=> Dodecanoyl-[acyl-carrier protein]. Malonyl-CoA + Acetyl-CoA <=> Dodecanoyl-[acyl-carrier protein] (R11671). Catalysed by 3-oxoacyl-[acyl-carrier protein] reductase: C6W10_00930, C6W10_01910, fabG (C6W10_05980), C6W10_09085, C6W10_13575, C6W10_18970, C6W10_19935, C6W10_31020, C6W10_32410, C6W10_33485, C6W10_34365, C6W10_35060, C6W10_36100; [acyl-carrier-protein] S-malonyltransferase: C6W10_02885, C6W10_27455.
* L-Aspartate <=> Oxaloacetate. L-Aspartate + 2-Oxoglutarate <=> Oxaloacetate + L-Glutamate (R00355, EC 2.6.1.1). Catalysed by aspartate aminotransferase: C6W10_19760.
* Glycerone phosphate <=> sn-Glycerol 1-phosphate. sn-Glycerol 1-phosphate + NAD+ <=> Glycerone phosphate + NADH + H+ (R05679, EC 1.1.1.261). Catalysed by glycerol-1-phosphate dehydrogenase [NAD(P)+]: C6W10_34110.
* 3-(O-Geranylgeranyl)-sn-glycerol 1-phosphate <=> 2,3-Bis-(O-geranylgeranyl)-sn-glycerol 1-phosphate. Geranylgeranyl diphosphate + 3-(O-Geranylgeranyl)-sn-glycerol 1-phosphate <=> Diphosphate + 2,3-Bis-(O-geranylgeranyl)-sn-glycerol 1-phosphate (R04520, EC 2.5.1.42). Catalysed by geranylgeranylglycerol-phosphate geranylgeranyltransferase: C6W10_21275.
* Glycerone phosphate <=> sn-Glycerol 1-phosphate. sn-Glycerol 1-phosphate + NADP+ <=> Glycerone phosphate + NADPH + H+ (R05680, EC 1.1.1.261). Catalysed by glycerol-1-phosphate dehydrogenase [NAD(P)+]: C6W10_34110.
* Pyruvate <=> Phosphoenolpyruvate. ATP + Pyruvate <=> ADP + Phosphoenolpyruvate (R00200, EC 2.7.1.40). Catalysed by pyruvate kinase: pyk (C6W10_25585).
* Pyruvate <=> Acetyl-CoA. Pyruvate + CoA + NAD+ <=> Acetyl-CoA + CO2 + NADH + H+ (R00209, EC 1.2.1.104). Catalysed by pyruvate dehydrogenase E1 component: aceE (C6W10_27400); dihydrolipoyl dehydrogenase: lpdA; pyruvate dehydrogenase E2 component (dihydrolipoyllysine-residue acetyltransferase): sucB (C6W10_26990).
* Pyruvate <=> Acetyl-CoA. 2 Reduced ferredoxin + Acetyl-CoA + CO2 + 2 H+ <=> 2 Oxidized ferredoxin + Pyruvate + CoA (R01196, EC 1.2.7.11). Catalysed by 2-oxoglutarate/2-oxoacid ferredoxin oxidoreductase subunit alpha: C6W10_08975; 2-oxoglutarate/2-oxoacid ferredoxin oxidoreductase subunit beta: C6W10_08970.
* Oxaloacetate <=> Phosphoenolpyruvate. GTP + Oxaloacetate <=> GDP + Phosphoenolpyruvate + CO2 (R00431, EC 4.1.1.32). Catalysed by phosphoenolpyruvate carboxykinase (GTP): C6W10_09910.
* Oxaloacetate <=> Phosphoenolpyruvate. ITP + Oxaloacetate <=> IDP + Phosphoenolpyruvate + CO2 (R00726, EC 4.1.1.32). Catalysed by phosphoenolpyruvate carboxykinase (GTP): C6W10_09910.
* 4-Coumarate <=> 4-Hydroxystyrene. 4-Coumarate <=> 4-Hydroxystyrene + CO2 (R02952, EC 4.1.1.102). Catalysed by flavin prenyltransferase: C6W10_28325.
* Sinapyl alcohol <=> Syringyl lignin (R03919, EC 1.11.1.21). Catalysed by catalase-peroxidase: katG (C6W10_12610).
* 3,4-Dihydroxy-L-phenylalanine <=> Dopamine. 3,4-Dihydroxy-L-phenylalanine <=> Dopamine + CO2 (R02080, EC 4.1.1.28). Catalysed by aromatic-L-amino-acid/L-tryptophan decarboxylase: C6W10_25555.
* Dopamine <=> 3,4-Dihydroxyphenylacetaldehyde. Dopamine + H2O + Oxygen <=> 3,4-Dihydroxyphenylacetaldehyde + Ammonia + Hydrogen peroxide (R04300, EC 1.4.3.21). Catalysed by primary-amine oxidase: C6W10_06190.
* L-Tyrosine <=> 3-(4-Hydroxyphenyl)pyruvate. L-Tyrosine + 2-Oxoglutarate <=> 3-(4-Hydroxyphenyl)pyruvate + L-Glutamate (R00734, EC 2.6.1.1, 2.6.1.9). Catalysed by aspartate aminotransferase: C6W10_19760; histidinol-phosphate aminotransferase: hisC, C6W10_26075, C6W10_35365.
* L-Tyrosine <=> Tyramine. L-Tyrosine <=> Tyramine + CO2 (R00736, EC 4.1.1.28). Catalysed by aromatic-L-amino-acid/L-tryptophan decarboxylase: C6W10_25555.
* Coniferyl alcohol <=> Guaiacyl lignin (R02596, EC 1.11.1.21). Catalysed by catalase-peroxidase: katG.
* 4-Coumaryl alcohol <=> p-Hydroxyphenyl lignin (R04007, EC 1.11.1.21). Catalysed by catalase-peroxidase: katG.
* Isopentenyl diphosphate + Geranyl diphosphate <=> 2-cis,6-trans-Farnesyl diphosphate. Geranyl diphosphate + Isopentenyl diphosphate <=> 2-cis,6-trans-Farnesyl diphosphate + Diphosphate (R08528, EC 2.5.1.68). Catalysed by short-chain Z-isoprenyl diphosphate synthase: C6W10_09925, uppS (C6W10_35335).
* 2-cis,6-trans-Farnesyl diphosphate <=> trans,polycis-Polyprenyl diphosphate. 2-cis,6-trans-Farnesyl diphosphate + n Isopentenyl diphosphate <=> n Diphosphate + trans,polycis-Polyprenyl diphosphate (R09731, EC 2.5.1.88). Catalysed by trans,polycis-polyprenyl diphosphate synthase: C6W10_34995.
* Dimethylallyl diphosphate <=> tRNA containing 6-isopentenyladenosine. Dimethylallyl diphosphate + tRNA adenine <=> Diphosphate + tRNA containing 6-isopentenyladenosine (R01122, EC 2.5.1.75). Catalysed by tRNA dimethylallyltransferase: C6W10_14920.
* Dimethylallyl diphosphate <=> 1-Hydroxy-2-methyl-2-butenyl 4-diphosphate. Dimethylallyl diphosphate + 2 Oxidized ferredoxin + H2O <=> 1-Hydroxy-2-methyl-2-butenyl 4-diphosphate + 2 Reduced ferredoxin + 2 H+ (R08210, EC 1.17.7.4). Catalysed by 4-hydroxy-3-methylbut-2-en-1-yl diphosphate reductase: ispH, C6W10_10010.
* Chorismate <=> 3-[(1-Carboxyvinyl)oxy]benzoate. Chorismate <=> 3-[(1-Carboxyvinyl)oxy]benzoate + H2O (R10666, EC 4.2.1.151). Catalysed by chorismate dehydratase: C6W10_28505.
* 3-[(1-Carboxyvinyl)oxy]benzoate <=> 6-Amino-6-deoxyfutalosine. S-Adenosyl-L-methionine + 3-[(1-Carboxyvinyl)oxy]benzoate + H2O <=> 6-Amino-6-deoxyfutalosine + L-Methionine + HCO3- (R10667, EC 2.5.1.120). Catalysed by aminodeoxyfutalosine synthase: C6W10_28375.
* Dehypoxanthine futalosine <=> Cyclic dehypoxanthine futalosine. Dehypoxanthine futalosine + S-Adenosyl-L-methionine <=> Cyclic dehypoxanthine futalosine + 5'-Deoxyadenosine + L-Methionine (R08588, EC 1.21.98.1). Catalysed by cyclic dehypoxanthinyl futalosine synthase: mqnC (C6W10_28550).
* Cyclic dehypoxanthine futalosine <=> 1,4-Dihydroxy-6-naphthoate. Cyclic dehypoxanthine futalosine <=> 1,4-Dihydroxy-6-naphthoate + Glycerone (R08589, EC 4.1.99.29). Catalysed by 5,8-dihydroxy-2-naphthoate synthase: C6W10_29115.
* Menaquinone <=> Menaquinol. Menaquinone + H+ + NADH <=> Menaquinol + NAD+ (R02964, EC 1.6.5.2). Catalysed by NAD(P)H dehydrogenase (quinone): C6W10_16145; NAD(P)H dehydrogenase (quinone): C6W10_10110.
* 6-Amino-6-deoxyfutalosine <=> Futalosine. 6-Amino-6-deoxyfutalosine + H2O <=> Futalosine + Ammonia (R10695, EC 3.5.4.40). Catalysed by aminodeoxyfutalosine deaminase: C6W10_32520.
* Futalosine <=> Dehypoxanthine futalosine. Futalosine + H2O <=> Dehypoxanthine futalosine + Hypoxanthine (R08587, EC 3.2.2.26). Catalysed by futalosine hydrolase: C6W10_29125.
* Phylloquinol <=> Phylloquinone. Phylloquinone + NADH + H+ <=> Phylloquinol + NAD+ (R03816, EC 1.6.5.2). Catalysed by NAD(P)H dehydrogenase (quinone): C6W10_16145; NAD(P)H dehydrogenase (quinone): C6W10_10110.
* L-Valine <=> 3-Methyl-2-oxobutanoic acid. L-Valine + H2O + NAD+ <=> 3-Methyl-2-oxobutanoic acid + Ammonia + NADH + H+ (R01434, EC 1.4.1.23). Catalysed by valine dehydrogenase (NAD+): C6W10_31115.
* 2-Oxoglutarate <=> Succinyl-CoA. 2 Reduced ferredoxin + Succinyl-CoA + CO2 + 2 H+ <=> 2 Oxidized ferredoxin + 2-Oxoglutarate + CoA (R01197, EC 1.2.7.11, 1.2.7.3). Catalysed by 2-oxoglutarate/2-oxoacid ferredoxin oxidoreductase subunit alpha: C6W10_08975; 2-oxoglutarate/2-oxoacid ferredoxin oxidoreductase subunit beta: C6W10_08970.
* 2-Oxoglutarate <=> Succinyl-CoA. 2-Oxoglutarate + CoA + NAD+ <=> Succinyl-CoA + CO2 + NADH + H+ (R08549, EC 1.2.1.105). Catalysed by dihydrolipoyl dehydrogenase: lpdA; multifunctional 2-oxoglutarate metabolism enzyme: kgd (C6W10_10810).
* L-Glutamate <=> 2-Oxoglutarate. 2 L-Glutamate + NADP+ <=> L-Glutamine + 2-Oxoglutarate + NADPH + H+ (R00114, EC 1.4.1.13). Catalysed by glutamate synthase (NADPH) large chain: C6W10_25805; glutamate synthase (NADPH) small chain: gltD (C6W10_25800).
* L-Glutamate <=> L-Glutamyl 5-phosphate. ATP + L-Glutamate <=> ADP + L-Glutamyl 5-phosphate (R00239, EC 2.7.2.11). Catalysed by glutamate 5-kinase: C6W10_25165.
* L-Glutamate <=> N-Acetyl-L-glutamate. Acetyl-CoA + L-Glutamate <=> CoA + N-Acetyl-L-glutamate (R00259, EC 2.3.1.1). Catalysed by amino-acid N-acetyltransferase: C6W10_23770; glutamate N-acetyltransferase / amino-acid N-acetyltransferase: C6W10_31655; N-acetylglutamate synthase: C6W10_10275.
* N-Acetyl-L-glutamate <=> N-Acetyl-L-glutamate 5-phosphate. ATP + N-Acetyl-L-glutamate <=> ADP + N-Acetyl-L-glutamate 5-phosphate (R02649, EC 2.7.2.8). Catalysed by acetylglutamate kinase: argB (C6W10_31650).
* L-Glutamate + L-Aspartate 4-semialdehyde <=> 2-Oxoglutarate + L-2,4-Diaminobutanoate (R06977, EC 2.6.1.76). Catalysed by diaminobutyrate-2-oxoglutarate transaminase: ectB (C6W10_19725), ectB (C6W10_19915), C6W10_35915.
* Uroporphyrinogen I <=> Coproporphyrinogen I. Uroporphyrinogen I <=> Coproporphyrinogen I + 4 CO2 (R04972, EC 4.1.1.37). Catalysed by uroporphyrinogen decarboxylase: C6W10_15300.
* Coproporphyrinogen III <=> Coproporphyrin III. Coproporphyrinogen III + 3 Oxygen <=> Coproporphyrin III + 3 Hydrogen peroxide (R04178, EC 1.3.3.15). Catalysed by protoporphyrinogen/coproporphyrinogen III oxidase: hemG.
* Protoporphyrin <=> Magnesium protoporphyrin. ATP + Protoporphyrin + Magnesium cation + H2O <=> ADP + Orthophosphate + Magnesium protoporphyrin + 2 H+ (R03877, EC 6.6.1.1). Catalysed by magnesium chelatase subunit D: C6W10_04920; magnesium chelatase subunit I: C6W10_12025.
* Heme <=> Heme O. Heme + H2O + trans,trans-Farnesyl diphosphate <=> Heme O + Diphosphate (R07411, EC 2.5.1.141). Catalysed by heme o synthase: C6W10_33595.
* Heme O <=> Heme A. Heme O + H2O + 2 Acceptor <=> Heme A + 2 Reduced acceptor (R07412, EC 1.17.99.9). Catalysed by heme a synthase: C6W10_33580.
* 3-Phospho-D-glycerate <=> 3-Phospho-D-glyceroyl phosphate. ATP + 3-Phospho-D-glycerate <=> ADP + 3-Phospho-D-glyceroyl phosphate (R01512, EC 2.7.2.3). Catalysed by phosphoglycerate kinase: pgk (C6W10_33650).
* 3-Phospho-D-glycerate <=> 3-Phosphonooxypyruvate. 3-Phospho-D-glycerate + NAD+ <=> 3-Phosphonooxypyruvate + NADH + H+ (R01513, EC 1.1.1.95). Catalysed by D-3-phosphoglycerate dehydrogenase / 2-oxoglutarate reductase: C6W10_13485, C6W10_35580.
* L-Serine <=> Pyruvate. L-Serine <=> Pyruvate + Ammonia (R00220, EC 4.3.1.17, 4.3.1.19). Catalysed by L-serine dehydratase: C6W10_29290; threonine dehydratase: C6W10_18725, C6W10_23505, C6W10_28105, C6W10_34560.
* O-Phospho-L-serine <=> 3-Phosphonooxypyruvate. O-Phospho-L-serine + 2-Oxoglutarate <=> 3-Phosphonooxypyruvate + L-Glutamate (R04173, EC 2.6.1.52). Catalysed by phosphoserine aminotransferase: C6W10_29185.
* L-Serine <=> L-Cysteine. L-Serine + Hydrogen sulfide <=> L-Cysteine + H2O (R00891, EC 4.2.1.22). Catalysed by cystathionine beta-synthase: C6W10_23575.
* L-Serine <=> L-Cystathionine. L-Serine + L-Homocysteine <=> L-Cystathionine + H2O (R01290, EC 4.2.1.22). Catalysed by cystathionine beta-synthase: C6W10_23575.
* L-Cystathionine <=> L-Cysteine. L-Cystathionine + H2O <=> L-Cysteine + Ammonia + 2-Oxobutanoate (R01001, EC 4.4.1.1). Catalysed by cystathionine gamma-lyase: C6W10_13660.
* L-Cystathionine <=> L-Homocysteine. L-Cystathionine + H2O <=> L-Homocysteine + Ammonia + Pyruvate (R01286, EC 4.4.1.13). Catalysed by cysteine-S-conjugate beta-lyase: C6W10_31510.
* L-Homocysteine <=> L-Methionine. 5-Methyltetrahydrofolate + L-Homocysteine <=> Tetrahydrofolate + L-Methionine (R00946, EC 2.1.1.13). Catalysed by 5-methyltetrahydrofolate--homocysteine methyltransferase: C6W10_10235, metH (C6W10_18555).
* 2-(2'-Methylthio)ethylmalic acid <=> 3-(2'-Methylthio)ethylmalic acid (R08620, EC 4.2.1.170). Catalysed by 3-isopropylmalate/(R)-2-methylmalate dehydratase large subunit: leuC.
* 2-Oxo-5-methylthiopentanoic acid <=> Homomethionine. 2-Oxo-5-methylthiopentanoic acid + L-Amino acid <=> Homomethionine + 2-Oxo acid (R08622, EC 2.6.1.-). Catalysed by branched-chain amino acid aminotransferase: C6W10_13505.
* D-Glycerate <=> 2-Phospho-D-glycerate. D-Glycerate + ATP <=> 2-Phospho-D-glycerate + ADP (R08572, EC 2.7.1.165). Catalysed by glycerate 2-kinase: C6W10_05605, C6W10_26885.
* 2-Phospho-D-glycerate <=> Phosphoenolpyruvate. 2-Phospho-D-glycerate <=> Phosphoenolpyruvate + H2O (R00658, EC 4.2.1.11). Catalysed by enolase 1/2/3: C6W10_23785.
* 2-Phospho-D-glycerate <=> 3-Phospho-D-glycerate (R01518, EC 5.4.2.11). Catalysed by 2,3-bisphosphoglycerate-dependent phosphoglycerate mutase: C6W10_08595.
* Ammonia <=> L-Glutamine. L-Glutamine + H2O <=> L-Glutamate + Ammonia (R00256, EC 3.5.1.2, 6.3.5.5). Catalysed by carbamoyl-phosphate synthase large subunit: carB; carbamoyl-phosphate synthase small subunit: C6W10_32035; phosphoribosylformylglycinamidine synthase subunit PurQ / glutaminase: C6W10_31065.
* L-Proline <=> (S)-1-Pyrroline-5-carboxylate. L-Proline + NAD+ <=> (S)-1-Pyrroline-5-carboxylate + NADH + H+ (R01248, EC 1.5.1.2). Catalysed by pyrroline-5-carboxylate reductase: proC (C6W10_26650).
* L-Proline <=> (S)-1-Pyrroline-5-carboxylate. L-Proline + NADP+ <=> (S)-1-Pyrroline-5-carboxylate + NADPH + H+ (R01251, EC 1.5.1.2). Catalysed by pyrroline-5-carboxylate reductase: proC.
* L-Proline <=> (S)-1-Pyrroline-5-carboxylate. L-Proline + Quinone <=> (S)-1-Pyrroline-5-carboxylate + Hydroquinone (R01253, EC 1.5.5.2). Catalysed by proline dehydrogenase: C6W10_08790.
* ATP + Glycerol <=> ADP + sn-Glycerol 3-phosphate (R00847, EC 2.7.1.30). Catalysed by glycerol kinase: glpK (C6W10_10610).
* Links sn-Glycerol 3-phosphate and Glycerol. sn-Glycerol 3-phosphate + H2O <=> Glycerol + Orthophosphate (R00841, EC 3.1.3.21). Catalysed by glycerol-1-phosphatase: C6W10_22050.
* Links D-Glyceraldehyde and D-Glycerate. D-Glyceraldehyde + NAD+ + H2O <=> D-Glycerate + NADH + H+ (R01752, EC 1.2.1.3). Catalysed by aldehyde dehydrogenase (NAD+): C6W10_09700, C6W10_21140.
* CDP-diacylglycerol <=> Phosphatidylserine. CDP-diacylglycerol + L-Serine <=> CMP + Phosphatidylserine (R01800, EC 2.7.8.8). Catalysed by CDP-diacylglycerol---serine O-phosphatidyltransferase: C6W10_24060.
* Phosphatidylserine <=> Phosphatidylethanolamine. Phosphatidylserine <=> Phosphatidylethanolamine + CO2 (R02055, EC 4.1.1.65). Catalysed by phosphatidylserine decarboxylase: C6W10_24055.
* Phosphatidate <=> CDP-diacylglycerol. CTP + Phosphatidate <=> Diphosphate + CDP-diacylglycerol (R01799, EC 2.7.7.41). Catalysed by phosphatidate cytidylyltransferase: C6W10_14130.
* Phosphatidate <=> 1-Acyl-sn-glycerol 3-phosphate. Phosphatidate + CoA <=> 1-Acyl-sn-glycerol 3-phosphate + Acyl-CoA (R02241, EC 2.3.1.51). Catalysed by 1-acyl-sn-glycerol-3-phosphate acyltransferase: C6W10_26595, C6W10_26680, C6W10_35250.
* 1,2-Diacyl-sn-glycerol <=> Phosphatidate. ATP + 1,2-Diacyl-sn-glycerol <=> ADP + Phosphatidate (R02240, EC 2.7.1.107). Catalysed by diacylglycerol kinase (ATP): C6W10_18400, C6W10_21060.
* ADP <=> ATP. ATP + NDP <=> ADP + Nucleoside triphosphate (R00331, EC 2.7.4.6). Catalysed by nucleoside-diphosphate kinase: C6W10_12905, C6W10_35265.
* L-Ornithine <=> L-Glutamate 5-semialdehyde. L-Ornithine + 2-Oxoglutarate <=> L-Glutamate 5-semialdehyde + L-Glutamate (R00667, EC 2.6.1.13). Catalysed by ornithine--oxo-acid transaminase: rocD (C6W10_10940).
* L-Glutamate 5-semialdehyde <=> L-Glutamyl 5-phosphate. L-Glutamate 5-semialdehyde + Orthophosphate + NADP+ <=> L-Glutamyl 5-phosphate + NADPH + H+ (R03313, EC 1.2.1.41). Catalysed by glutamate-5-semialdehyde dehydrogenase: C6W10_17465.
* N-Acetyl-L-glutamate 5-semialdehyde <=> N-Acetyl-L-glutamate 5-phosphate. N-Acetyl-L-glutamate 5-semialdehyde + Orthophosphate + NADP+ <=> N-Acetyl-L-glutamate 5-phosphate + NADPH + H+ (R03443, EC 1.2.1.38). Catalysed by N-acetyl-gamma-glutamyl-phosphate reductase: C6W10_31660.
